Glyoxylate and dicarboxylate metabolism in Escherichia coli 2862600
Subsystem of AGORA2 Escherichia coli 2862600, a genome-scale metabolic model of Escherichia coli 2862600, version 2.01. It holds 19 reactions and 41 genes.

reaction | equation | compartment | EC | gene rule | PMID
2-Hydroxy-3-oxoadipate glyoxylate-lyase (carboxylating) | 2-Hydroxy-3-oxoadipate + CO2 <-> 2-Oxoglutarate + glyoxylate + H+ | cytosol | - | EC2862600_RS13340 | -
Glyoxylate Oxidase | glyoxylate + H2O + NAD+ -> 2 H+ + NADH + oxalate(2-) | cytosol | - | WP_000153502.1 or WP_000183976.1 or WP_000138627.1 or WP_001400308.1 | -
Glyoxylate synthase, reversible | CoA + H+ + L-malate <-> Acetyl-CoA + glyoxylate + H2O | cytosol | 2.3.3.9 | 1116024.3.3557_45.peg or 1116024.3.4595_44.peg | -
Formate Dehydrogenase | Formate + NAD+ -> CO2 + NADH | cytosol | 1.2.1.2 | EC2862600_RS09100 or (EC2862600_RS09085 or EC2862600_RS09090) or EC2862600_RS09095 or EC2862600_RS09235 or (EC2862600_RS22725 or EC2862600_RS22720) or EC2862600_RS22710 or EC2862600_RS22715 or EC2862600_RS22730 | -
Glycolaldehyde dehydrogenase | glycolaldehyde + H2O + NAD+ <-> glycolate + 2 H+ + NADH | cytosol | 1.2.1.21 | EC2862600_RS08825 | -
Glycolate oxidase | glycolate + O2 -> glyoxylate + Hydrogen peroxide | cytosol | 1.1.3.15 | unknown gene and EC2862600_RS18020 | -
Glycolate oxidase | glycolate + Ubiquinone-8 -> glyoxylate + Ubiquinol-8 | cytosol | 1.1.3.15 | EC2862600_RS18010 and EC2862600_RS18015 and EC2862600_RS18020 | -
Glycolate oxidase | glycolate + Menaquinone 8 -> glyoxylate + Menaquinol 8 | cytosol | 1.1.3.15 | EC2862600_RS18020 and EC2862600_RS18015 and EC2862600_RS18010 | -
Glycolate oxidase | 2-Demethylmenaquinone 8 + glycolate -> 2-Demethylmenaquinol 8 + glyoxylate | cytosol | 1.1.3.15 | EC2862600_RS18015 and EC2862600_RS18010 and EC2862600_RS18020 | -
hydroxypyruvate isomerase | 3-hydroxypyruvate <-> 2-Hydroxy-3-oxopropanoate | cytosol | 5.3.1.22 | WP_001136934.1 or EC2862600_RS03860 or EC2862600_RS15670 or WP_001400010.1 | -
tartronate semialdehyde reductase irreversible | 2-Hydroxy-3-oxopropanoate + H+ + NADH -> D-glycerate + NAD+ | cytosol | - | (WP_000765839.1 or WP_001303675.1 or EC2862600_RS03865 or EC2862600_RS18800) or (WP_001303675.1 or WP_000765839.1 or EC2862600_RS18800 or EC2862600_RS03865) | -
Glycerate Kinase | ATP + D-glycerate -> D-Glycerate 2-phosphate + ADP + H+ | cytosol | 2.7.1.165, 2.7.1.31 | EC2862600_RS09780 or WP_000789751.1 or EC2862600_RS14065 | -
tartronate semialdehyde reductase, NADP | 2-Hydroxy-3-oxopropanoate + H+ + NADPH <-> D-glycerate + NADP+ | cytosol | 1.1.1.60 | (EC2862600_RS03865 or EC2862600_RS18800 or WP_001303675.1 or WP_000765839.1) or (EC2862600_RS03865 or EC2862600_RS18800 or WP_000765839.1 or WP_001303675.1) | -
lacaldehyde reductase (S-propane-1,2-diol forming) | H+ + (S)-lactaldehyde + NADH <-> (S)-propane-1,2-diol + NAD+ | cytosol | 1.1.1.77 | (EC2862600_RS16040 or WP_001400930.1) or (EC2862600_RS16040 or WP_001400930.1) | -
Phosphoglycolate Phosphatase | 2-phosphonatoglycolate(3-) + H2O -> glycolate + phosphate | cytosol | 3.1.3.18 | EC2862600_RS21435 or EC2862600_RS19860 or WP_000032691.1 | -
(R,R)-tartrate carboxy-lyase (D-glycerate-forming), irreversible | H+ + L-tartrate -> CO2 + D-glycerate | cytosol | - | EC2862600_RS10695 and EC2862600_RS10695 | -
L(+)-tartrate dehydratase | L-tartrate -> H2O + Oxaloacetate | cytosol | 4.2.1.32 | EC2862600_RS18470 or EC2862600_RS18465 | -
tartrate dehydrogenase | NAD+ + L-tartrate <-> H+ + NADH + Oxaloglycolate | cytosol | 1.1.1.93 | (EC2862600_RS10695 and EC2862600_RS10695) or (EC2862600_RS10695 or WP_001400463.1) | -
meso-Tartaric acid:NAD+ oxidoreductase | NAD+ + meso-Tartrate <-> H+ + NADH + Oxaloglycolate | cytosol | 1.1.1.93 | (EC2862600_RS10695 and EC2862600_RS10695) or (WP_001400463.1 or EC2862600_RS10695) | -

Genes: EC2862600_RS13340, EC2862600_RS09100, EC2862600_RS09085, EC2862600_RS09090, EC2862600_RS09095, EC2862600_RS09235, EC2862600_RS22725, EC2862600_RS22720, EC2862600_RS22710, EC2862600_RS22715, EC2862600_RS22730, EC2862600_RS08825, WP_000153502.1, WP_000183976.1, WP_000138627.1, WP_001400308.1, 1116024.3.3557_45.peg, 1116024.3.4595_44.peg, EC2862600_RS09780, WP_000789751.1, EC2862600_RS14065, EC2862600_RS18020, EC2862600_RS18010, EC2862600_RS18015, WP_001136934.1, EC2862600_RS03860, EC2862600_RS15670, WP_001400010.1, EC2862600_RS16040, WP_001400930.1, EC2862600_RS21435, EC2862600_RS19860, WP_000032691.1, EC2862600_RS10695, EC2862600_RS18470, EC2862600_RS18465, WP_001400463.1, WP_000765839.1, WP_001303675.1, EC2862600_RS03865, EC2862600_RS18800